Path2Models BMID000000142597: Starch and sucrose metabolism
Organism: Escherichia coli O104:H4 (strain 2009EL-2071)
35 reactions and 37 genes.
The model assigns no subsystems; reactions are grouped by the KEGG pathway of their KEGG reaction, so a group may be only a fragment of its pathway. Arrows are two-way because the pipeline did not curate directions.

- beta-D-fructofuranose 6-phosphate(2-) ⇌ alpha-D-glucose 6-phosphate(2-) in the intracellular. alpha-D-Glucose 6-phosphate ketol-isomerase (EC 5.3.1.9), encoded by O3O_01605. KEGG R02740.
- alpha-D-glucose 6-phosphate(2-) ⇌ alpha-D-glucose 1-phosphate(2-) in the intracellular. alpha-D-Glucose 1-phosphate 1,6-phosphomutase (EC 5.4.2.10, 5.4.2.2, 5.4.2.5, 5.4.2.6, 5.4.2.8), encoded by O3O_07100. KEGG R00959.
- H(+) + diphosphate(3-) + UDP-D-glucose(2-) ⇌ H(+) + UTP (3-) + alpha-D-glucose 1-phosphate(2-) in the intracellular. UTP:alpha-D-glucose-1-phosphate uridylyltransferase (EC 2.7.7.9), encoded by O3O_11145 or O3O_16400. KEGG R00289.
- H2O + UDP-D-glucose(2-) ⇌ 2 H(+) + UMP(2-) + alpha-D-glucose 1-phosphate(2-) in the intracellular. UDP-glucose glucophosphohydrolase (EC 3.6.1.45, 3.6.1.8, 3.6.1.9), encoded by O3O_20045. KEGG R00287.
- H(+) + ATP + alpha-D-glucose 1-phosphate(2-) ⇌ diphosphate(3-) + ADP-D-glucose in the intracellular. ATP:alpha-D-glucose-1-phosphate adenylyltransferase (EC 2.7.7.27), encoded by O3O_23750. KEGG R00948.
- linear maltodextrin + ADP ⇌ ADP-D-glucose + linear maltodextrin in the intracellular. ADP-glucose:1,4-alpha-D-glucan 4-alpha-D-glucosyltransferase (EC 2.4.1.21), encoded by O3O_23745. KEGG R02421, R06049.
- linear maltodextrin ⇌ starch in the intracellular. 1,4-alpha-D-Glucan:1,4-alpha-D-glucan 6-alpha-D-(1,4-alpha-D-glucano)-transferase (EC 2.4.1.18), encoded by O3O_23760. KEGG R02110, R06186.
- starch ⇌ starch + H2O in the intracellular. 1,4-alpha-D-Glucan glucanohydrolase (EC 3.2.1.1), encoded by O3O_15635. KEGG R02108, R06209.
- linear maltodextrin + alpha-D-glucose 1-phosphate(2-) ⇌ starch + phosphate in the intracellular. 1,4-alpha-D-Glucan:orthophosphate alpha-D-glucosyltransferase (EC 2.4.1.1), encoded by O3O_23675 or O3O_23740. KEGG R02111, R06185.
- alpha,alpha-trehalose ⇌ starch in the intracellular. R09995, encoded by O3O_23755. KEGG R09995.
- maltose ⇌ D-glucopyranose + linear maltodextrin in the intracellular. 1,4-alpha-D-Glucan:1,4-alpha-D-glucan 4-alpha-D-glycosyltransferase (EC 2.4.1.25), encoded by O3O_23670 or O3O_05795. KEGG R05196, R06069.
- H2O + alpha,alpha-trehalose 6-phosphate(2-) ⇌ D-glucopyranose + beta-D-glucose 6-phosphate(2-) in the intracellular. alpha,alpha-Trehalose-6-phosphate phosphoglucohydrolase (EC 3.2.1.122, 3.2.1.93), encoded by O3O_25510 or O3O_02940. KEGG R00837, R06113.
- beta-D-glucose 1-phosphate(2-) ⇌ beta-D-glucose 6-phosphate(2-) in the intracellular. beta-D-Glucose 1-phosphate 1,6-phosphomutase (EC 5.4.2.6), encoded by O3O_11885. KEGG R02728.
- H2O + maltose 6'-phosphate(2-) ⇌ D-glucopyranose + beta-D-glucose 6-phosphate(2-) in the intracellular. Maltose-6'-phosphate 6-phosphoglucohydrolase (EC 3.2.1.122), encoded by O3O_25510. KEGG R00838, R06115.
- alpha,alpha-trehalose + H2O ⇌ 2 D-glucopyranose in the intracellular. alpha,alpha-trehalose glucohydrolase (EC 3.2.1.28), encoded by O3O_10945 or O3O_24370. KEGG R00010, R06103.
- sucrose + phosphate ⇌ beta-D-fructofuranose + alpha-D-glucose 1-phosphate(2-) in the intracellular. sucrose:phosphate alpha-D-glucosyltransferase (EC 2.4.1.7), encoded by O3O_11845. KEGG R00803, R06034.
- H(+) + ADP + beta-D-fructofuranose 6-phosphate(2-) ⇌ beta-D-fructofuranose + ATP in the intracellular. ATP:D-fructose 6-phosphotransferase (EC 2.7.1.1, 2.7.1.4), encoded by O3O_05755 or O3O_18075. KEGG R00760, R00867.
- H2O + Sucrose 6-phosphate ⇌ beta-D-fructofuranose + alpha-D-glucose 6-phosphate(2-) in the intracellular. Sucrose 6-phosphate fructohydrolase (EC 3.2.1.26, 3.2.1.-), encoded by O3O_18080. KEGG R03921.
- H(+) + alpha-D-glucose 6-phosphate(2-) + ADP ⇌ ATP + alpha-D-glucose in the intracellular. ATP:alpha-D-glucose 6-phosphotransferase (EC 2.7.1.1, 2.7.1.2), encoded by O3O_18220. KEGG R01786.
- sucrose + H2O ⇌ beta-D-fructofuranose + alpha-D-glucose in the intracellular. sucrose alpha-glucohydrolase (EC 3.2.1.20, 3.2.1.21, 3.2.1.22, 3.2.1.26, 3.2.1.48), encoded by O3O_05795 or O3O_18080. KEGG R00802, R06088.
- H2O + D-glucoside ⇌ a primary alcohol + alpha-D-glucose in the intracellular. D-Glucoside glucohydrolase (EC 3.2.1.21), encoded by O3O_16850. KEGG R03527.
- acceptor beta-D-glucuronoside + H2O ⇌ D-glucopyranuronate + a primary alcohol in the intracellular. beta-D-glucuronoside glucuronosohydrolase (EC 3.2.1.31), encoded by O3O_13485. KEGG R01478.
- maltose + H2O ⇌ 2 alpha-D-glucose in the intracellular. maltose glucohydrolase (EC 3.2.1.20), encoded by O3O_05795 or O3O_23670. KEGG R00028, R06084.
- H2O + alpha-D-glucose 6-phosphate(2-) ⇌ phosphate + alpha-D-glucose in the intracellular. alpha-D-Glucose 6-phosphate phosphohydrolase (EC 3.1.3.9), encoded by O3O_18220. KEGG R01788.
- alpha-D-glucose 1,6-bisphosphate(4-) + alpha-D-glucose ⇌ 2 alpha-D-glucose 1-phosphate(2-) in the intracellular. D-Glucose-1-phosphate:D-glucose-1-phosphate 6-phosphotransferase (EC 2.7.1.41), encoded by O3O_08965. KEGG R00960.
- H(+) + UDP + alpha,alpha-trehalose 6-phosphate(2-) ⇌ alpha-D-glucose 6-phosphate(2-) + UDP-D-glucose(2-) in the intracellular. UDPglucose:D-glucose-6-phosphate 1-alpha-D-glucosyltransferase (EC 2.4.1.15), encoded by O3O_15495. KEGG R02737, R06226.
- H2O + UDP-D-glucose(2-) + 2 NAD(+) ⇌ 3 H(+) + 2 NADH(2-) + UDP-alpha-D-glucuronate(3-) in the intracellular. UDP-glucose:NAD+ 6-oxidoreductase (EC 1.1.1.22), encoded by O3O_16345. KEGG R00286.
- UDP + Cellulose ⇌ UDP-D-glucose(2-) + Cellulose in the intracellular. UDP-glucose:glycogen 4-alpha-D-glucosyltransferase (EC 2.4.1.12), encoded by O3O_24440. KEGG R02889, R06023.
- H2O + Cellulose ⇌ beta-D-glucose + Cellulose in the intracellular. 1,4-beta-D-Glucan glucohydrolase (EC 3.2.1.21), encoded by O3O_16850. KEGG R02887, R06077.
- H2O + cellobiose ⇌ 2 beta-D-glucose in the intracellular. cellobiose glucohydrolase (EC 3.2.1.21), encoded by O3O_16850. KEGG R00026.
- H2O + Cellulose ⇌ cellobiose + Cellulose in the intracellular. 1,4-(1,3;1,4)-beta-D-Glucan 4-glucanohydrolase (EC 3.2.1.4, 3.2.1.91), encoded by O3O_24430. KEGG R02886.
- H2O + a pectin ⇌ methanol + Pectate in the intracellular. Pectin pectylhydrolase (EC 3.1.1.11), encoded by O3O_07480. KEGG R02362, R06250.
- H2O + alpha,alpha-trehalose 6-phosphate(2-) ⇌ alpha,alpha-trehalose + phosphate in the intracellular. Trehalose-6-phosphate phosphohydrolase (EC 3.1.3.12), encoded by O3O_15500. KEGG R02778, R06228.
- 2 H(+) + alpha,alpha-trehalose 6-phosphate(2-) + Protein histidine ⇌ alpha,alpha-trehalose + Protein N(pi)-phospho-L-histidine in the intracellular. R02780 (EC 2.7.1.69), encoded by O3O_02945 or O3O_18335. KEGG R02780, R06229.
- 2 H(+) + maltose 6'-phosphate(2-) + Protein histidine ⇌ maltose + Protein N(pi)-phospho-L-histidine in the intracellular. Protein-N(pai)-phosphohistidine:sugar N(pai)-phosphotransferase (EC 2.7.1.69), encoded by O3O_03175 or O3O_13505 or O3O_18335. KEGG R04111, R06236.

Genes: O3O_01605, O3O_07100, O3O_18220, O3O_13485, O3O_11145, O3O_16400, O3O_16345, O3O_07480, O3O_05755, O3O_18075, O3O_20045, O3O_16850, O3O_25510, O3O_02940, O3O_18080, O3O_05795, O3O_24430, O3O_24440, O3O_15495, O3O_23750, O3O_23760, O3O_15500, O3O_10945, O3O_24370, O3O_11885, O3O_15635, O3O_23670, O3O_23675, O3O_23740, O3O_23745, O3O_11845, O3O_02945, O3O_18335, O3O_03175, O3O_13505, O3O_23755, O3O_08965